Pathway: 2-Oxocarboxylic acid metabolism - Brachypodium distachyon (stiff brome)
KEGG pathway bdi01210
Organism: Brachypodium distachyon (stiff brome) (Eukaryotes > Plants > Monocots > Grass family)
Derived from the reference map by orthology, which does not show that the pathway is active here.
Class: Pathway map

Valine/isoleucine biosynthesis, pyruvate => valine / 2-oxobutanoate => isoleucine (module M00019, complete in this genome):
Step 1: Pyruvate => (S)-2-Acetolactate. (S)-2-Acetolactate + CO2 <=> 2 Pyruvate (R00226, EC 2.2.1.6). Catalysed by acetolactate synthase I/II/III large subunit: 100828918, 100838649; acetolactate synthase I/III small subunit: 100821636, 100833289.
Step 2: (S)-2-Acetolactate <=> 3-Hydroxy-3-methyl-2-oxobutanoic acid (R05071, EC 1.1.1.86). Catalysed by ketol-acid reductoisomerase: 100833488, 100834797.
Step 3: 3-Hydroxy-3-methyl-2-oxobutanoic acid => (R)-2,3-Dihydroxy-3-methylbutanoate. (R)-2,3-Dihydroxy-3-methylbutanoate + NADP+ <=> 3-Hydroxy-3-methyl-2-oxobutanoic acid + NADPH + H+ (R04440, EC 1.1.1.86). Catalysed by ketol-acid reductoisomerase: 100833488, 100834797.
- Alternative to steps 2-3: (S)-2-Acetolactate => (R)-2,3-Dihydroxy-3-methylbutanoate. (R)-2,3-Dihydroxy-3-methylbutanoate + NADP+ <=> (S)-2-Acetolactate + NADPH + H+ (R04439, EC 1.1.1.86). Catalysed by ketol-acid reductoisomerase: 100833488, 100834797.
Step 4: (R)-2,3-Dihydroxy-3-methylbutanoate => 3-Methyl-2-oxobutanoic acid. (R)-2,3-Dihydroxy-3-methylbutanoate <=> 3-Methyl-2-oxobutanoic acid + H2O (R04441, EC 4.2.1.9). Catalysed by dihydroxy-acid dehydratase: 100829216.
Step 5: 3-Methyl-2-oxobutanoic acid <=> L-Valine. L-Valine + 2-Oxoglutarate <=> 3-Methyl-2-oxobutanoic acid + L-Glutamate (R01214, EC 2.6.1.42). Catalysed by branched-chain amino acid aminotransferase: 100829265, 100837096, 100837615, 100839637.
Step 6: New starting compound: 2-Oxobutanoate => (S)-2-Aceto-2-hydroxybutanoate. Pyruvate + 2-Oxobutanoate <=> (S)-2-Aceto-2-hydroxybutanoate + CO2 (R08648, EC 2.2.1.6). Catalysed by acetolactate synthase I/II/III large subunit: 100828918, 100838649; acetolactate synthase I/III small subunit: 100821636, 100833289.
Step 7: (S)-2-Aceto-2-hydroxybutanoate <=> (R)-3-Hydroxy-3-methyl-2-oxopentanoate (R05069, EC 1.1.1.86). Catalysed by ketol-acid reductoisomerase: 100833488, 100834797.
Step 8: (R)-3-Hydroxy-3-methyl-2-oxopentanoate => (R)-2,3-Dihydroxy-3-methylpentanoate. (R)-2,3-Dihydroxy-3-methylpentanoate + NADP+ <=> (R)-3-Hydroxy-3-methyl-2-oxopentanoate + NADPH + H+ (R05068, EC 1.1.1.86). Catalysed by ketol-acid reductoisomerase: 100833488, 100834797.
Step 9: (R)-2,3-Dihydroxy-3-methylpentanoate => (S)-3-Methyl-2-oxopentanoic acid. (R)-2,3-Dihydroxy-3-methylpentanoate <=> (S)-3-Methyl-2-oxopentanoic acid + H2O (R05070, EC 4.2.1.9). Catalysed by dihydroxy-acid dehydratase: 100829216.
Step 10: (S)-3-Methyl-2-oxopentanoic acid <=> L-Isoleucine. L-Isoleucine + 2-Oxoglutarate <=> (S)-3-Methyl-2-oxopentanoic acid + L-Glutamate (R02199, EC 2.6.1.42). Catalysed by branched-chain amino acid aminotransferase: 100829265, 100837096, 100837615, 100839637.

Citrate cycle, first carbon oxidation, oxaloacetate => 2-oxoglutarate (module M00010, complete in this genome):
Step 1: Oxaloacetate + Acetyl-CoA => Citrate. Citrate + CoA <=> Acetyl-CoA + H2O + Oxaloacetate (R00351, EC 2.3.3.1). Catalysed by citrate synthase: 100821411, 100838601.
Step 2: Citrate => Isocitrate. Citrate <=> cis-Aconitate + H2O (R01325, EC 4.2.1.3). Catalysed by aconitate hydratase: 100838918, 100842898. Then: Isocitrate <=> cis-Aconitate + H2O (R01900, EC 4.2.1.3). Catalysed by aconitate hydratase: 100838918, 100842898. Alternatively: Citrate <=> Isocitrate (R01324, EC 4.2.1.3). Catalysed by aconitate hydratase: 100838918, 100842898.
Step 3: Isocitrate => 2-Oxoglutarate. Isocitrate + NADP+ <=> Oxalosuccinate + NADPH + H+ (R01899, EC 1.1.1.42). Catalysed by isocitrate dehydrogenase: 100837048, 100837485, 100837775. Then: Oxalosuccinate <=> 2-Oxoglutarate + CO2 (R00268, EC 1.1.1.42). Catalysed by isocitrate dehydrogenase: 100837048, 100837485, 100837775. Alternatively: Isocitrate + NADP+ <=> 2-Oxoglutarate + CO2 + NADPH + H+ (R00267, EC 1.1.1.42). Catalysed by isocitrate dehydrogenase: 100837048, 100837485, 100837775. Alternatively: Isocitrate + NAD+ <=> 2-Oxoglutarate + CO2 + NADH + H+ (R00709, EC 1.1.1.41). Catalysed by isocitrate dehydrogenase (NAD+): 100829621, 100836887, 100843832.

Ornithine biosynthesis, glutamate => ornithine (module M00028, complete in this genome):
Step 1: L-Glutamate => N-Acetyl-L-glutamate. Acetyl-CoA + L-Glutamate <=> CoA + N-Acetyl-L-glutamate (R00259, EC 2.3.1.1). Catalysed by glutamate N-acetyltransferase / amino-acid N-acetyltransferase: 100822892; amino-acid N-acetyltransferase: 100828645.
Step 2: N-Acetyl-L-glutamate => N-Acetyl-L-glutamate 5-phosphate. ATP + N-Acetyl-L-glutamate <=> ADP + N-Acetyl-L-glutamate 5-phosphate (R02649, EC 2.7.2.8). Catalysed by acetylglutamate kinase: 100822857, 100834272.
Step 3: N-Acetyl-L-glutamate 5-phosphate => N-Acetyl-L-glutamate 5-semialdehyde. N-Acetyl-L-glutamate 5-semialdehyde + Orthophosphate + NADP+ <=> N-Acetyl-L-glutamate 5-phosphate + NADPH + H+ (R03443, EC 1.2.1.38). Catalysed by N-acetyl-gamma-glutamyl-phosphate reductase: 100827960.
Step 4: N-Acetyl-L-glutamate 5-semialdehyde => N-Acetylornithine. N-Acetylornithine + 2-Oxoglutarate <=> N-Acetyl-L-glutamate 5-semialdehyde + L-Glutamate (R02283, EC 2.6.1.11). Catalysed by acetylornithine aminotransferase: 100838290.
Step 5: N-Acetylornithine => L-Ornithine. N-Acetylornithine + H2O <=> Acetate + L-Ornithine (R00669, EC 3.5.1.14, 3.5.1.16). Catalysed by acetylornithine deacetylase: 100831737; aminoacylase: 100826836, 100839108. Alternatively: N-Acetylornithine + L-Glutamate <=> L-Ornithine + N-Acetyl-L-glutamate (R02282, EC 2.3.1.35). Catalysed by glutamate N-acetyltransferase / amino-acid N-acetyltransferase: 100822892.

Leucine biosynthesis, 2-oxoisovalerate => 2-oxoisocaproate (module M00432, complete in this genome):
Step 1: 3-Methyl-2-oxobutanoic acid + Acetyl-CoA => alpha-Isopropylmalate. alpha-Isopropylmalate + CoA <=> Acetyl-CoA + 3-Methyl-2-oxobutanoic acid + H2O (R01213, EC 2.3.3.13). Catalysed by 2-isopropylmalate synthase: 100832390.
Step 2: alpha-Isopropylmalate => (2R,3S)-3-Isopropylmalate. alpha-Isopropylmalate <=> 2-Isopropylmaleate + H2O (R03968, EC 4.2.1.33). Catalysed by 3-isopropylmalate/(R)-2-methylmalate dehydratase large subunit: 100844388; 3-isopropylmalate/(R)-2-methylmalate dehydratase small subunit: 100844678. Then: (2R,3S)-3-Isopropylmalate <=> 2-Isopropylmaleate + H2O (R04001, EC 4.2.1.33). Catalysed by 3-isopropylmalate/(R)-2-methylmalate dehydratase large subunit: 100844388; 3-isopropylmalate/(R)-2-methylmalate dehydratase small subunit: 100844678.
Step 3: (2R,3S)-3-Isopropylmalate => 4-Methyl-2-oxopentanoate. (2R,3S)-3-Isopropylmalate + NAD+ <=> (2S)-2-Isopropyl-3-oxosuccinate + NADH + H+ (R04426, EC 1.1.1.85). Catalysed by 3-isopropylmalate dehydrogenase: 100835182. Then: 4-Methyl-2-oxopentanoate + CO2 <=> (2S)-2-Isopropyl-3-oxosuccinate (R01652). Non-enzymatic.

Isoleucine biosynthesis, pyruvate => 2-oxobutanoate (module M00535, partly present):
Step 1: Pyruvate => (R)-2-Methylmalate. Reaction R07399. No gene is listed for this step.
Step 2: (R)-2-Methylmalate => 2-Methylmaleate. (R)-2-Methylmalate <=> 2-Methylmaleate + H2O (R03896, EC 4.2.1.35). Catalysed by 3-isopropylmalate/(R)-2-methylmalate dehydratase large subunit: 100844388; 3-isopropylmalate/(R)-2-methylmalate dehydratase small subunit: 100844678.
Step 3: 2-Methylmaleate => D-erythro-3-Methylmalate. 2-Methylmaleate + H2O <=> D-erythro-3-Methylmalate (R03898, EC 4.2.1.35). Catalysed by 3-isopropylmalate/(R)-2-methylmalate dehydratase large subunit: 100844388; 3-isopropylmalate/(R)-2-methylmalate dehydratase small subunit: 100844678.
Step 4: D-erythro-3-Methylmalate => 2-Oxobutanoate. 2-Oxobutanoate + CO2 + NADH + H+ <=> D-erythro-3-Methylmalate + NAD+ (R00994, EC 1.1.1.85). Catalysed by 3-isopropylmalate dehydrogenase: 100835182.

Further reactions:
- L-Aspartate => 4-Phospho-L-aspartate. ATP + L-Aspartate <=> ADP + 4-Phospho-L-aspartate (R00480, EC 2.7.2.4). Catalysed by aspartate kinase: 100834482, 100843234.
- 4-Phospho-L-aspartate => L-Aspartate 4-semialdehyde. L-Aspartate 4-semialdehyde + Orthophosphate + NADP+ <=> 4-Phospho-L-aspartate + NADPH + H+ (R02291, EC 1.2.1.11). Catalysed by aspartate-semialdehyde dehydrogenase: 100826805.
- 2-Oxoglutarate <=> L-Glutamate. L-Alanine + 2-Oxoglutarate <=> Pyruvate + L-Glutamate (R00258, EC 2.6.1.2). Catalysed by alanine transaminase: 100824435, 100825019, 100825995, 100842828; glutamate--glyoxylate aminotransferase: 100844005.
- Links 2-Oxoglutarate + L-Phenylalanine and L-Glutamate + Phenylpyruvate. L-Phenylalanine + 2-Oxoglutarate <=> Phenylpyruvate + L-Glutamate (R00694, EC 2.6.1.1). Catalysed by aspartate aminotransferase, chloroplastic: 100831644; aspartate aminotransferase, cytoplasmic: 100824909; aspartate aminotransferase, mitochondrial: 100826634, 100833284.
- Links 2-Oxoglutarate + L-Tyrosine and L-Glutamate + 3-(4-Hydroxyphenyl)pyruvate. L-Tyrosine + 2-Oxoglutarate <=> 3-(4-Hydroxyphenyl)pyruvate + L-Glutamate (R00734, EC 2.6.1.1). Catalysed by aspartate aminotransferase, chloroplastic: 100831644; aspartate aminotransferase, cytoplasmic: 100824909; aspartate aminotransferase, mitochondrial: 100826634, 100833284.
- 2-Oxoglutarate => Succinyl-CoA. 2-Oxoglutarate + CoA + NAD+ <=> Succinyl-CoA + CO2 + NADH + H+ (R08549, EC 1.2.1.105). Catalysed by 2-oxoglutarate dehydrogenase E1 component: 100838957, 100839262; dihydrolipoyl dehydrogenase: 100823154, 100826755, 100830109, 100837564; 2-oxoglutarate dehydrogenase E2 component (dihydrolipoamide succinyltransferase): 100824660.
- 2-Oxoadipate => Glutaryl-CoA. 2-Oxoadipate + CoA + NAD+ <=> Glutaryl-CoA + CO2 + NADH + H+ (R01933, EC 1.2.1.-). Catalysed by dihydrolipoyl dehydrogenase: 100823154, 100826755, 100830109, 100837564; 2-oxoglutarate dehydrogenase E2 component (dihydrolipoamide succinyltransferase): 100824660.
- Pyruvate => Acetyl-CoA. Pyruvate + CoA + NAD+ <=> Acetyl-CoA + CO2 + NADH + H+ (R00209, EC 1.2.1.104). Catalysed by pyruvate dehydrogenase E1 component subunit alpha: 100821082, 100841947, 100843225; pyruvate dehydrogenase E1 component subunit beta: 100823497, 100827441, 100835788, 100845850; dihydrolipoyl dehydrogenase: 100823154, 100826755, 100830109, 100837564; pyruvate dehydrogenase E2 component (dihydrolipoyllysine-residue acetyltransferase): 100823294, 100825328, 100830020, 100830979, 100839523, 100846462.
- 3-Methyl-2-oxobutanoic acid => 2-Methylpropanoyl-CoA. 3-Methyl-2-oxobutanoic acid + CoA + NAD+ <=> 2-Methylpropanoyl-CoA + CO2 + NADH + H+ (R01210, EC 1.2.1.25). Catalysed by 2-oxoisovalerate dehydrogenase E1 component subunit alpha: 100845243; 2-oxoisovalerate dehydrogenase E1 component subunit beta: 100822469; dihydrolipoyl dehydrogenase: 100823154, 100826755, 100830109, 100837564; 2-oxoisovalerate dehydrogenase E2 component (dihydrolipoyl transacylase): 100837376.
- 2-Oxobutanoate <=> (S)-2-Aminobutanoate. (S)-2-Aminobutanoate + 2-Oxoglutarate <=> 2-Oxobutanoate + L-Glutamate (R10991, EC 2.6.1.42). Catalysed by branched-chain amino acid aminotransferase: 100829265, 100837096, 100837615, 100839637.
- 2-Oxobutanoate <=> (S)-2-Aminobutanoate. L-Alanine + 2-Oxobutanoate <=> Pyruvate + (S)-2-Aminobutanoate (R10992, EC 2.6.1.44). Catalysed by alanine-glyoxylate transaminase / (R)-3-amino-2-methylpropionate-pyruvate transaminase: 100821851, 100824380, 100845801, 100846647.
- (S)-3-Methyl-2-oxopentanoic acid => (S)-2-Methylbutanoyl-CoA. (S)-3-Methyl-2-oxopentanoic acid + CoA + NAD+ <=> (S)-2-Methylbutanoyl-CoA + CO2 + NADH + H+ (R03171, EC 1.2.1.25). Catalysed by 2-oxoisovalerate dehydrogenase E1 component subunit alpha: 100845243; 2-oxoisovalerate dehydrogenase E1 component subunit beta: 100822469; dihydrolipoyl dehydrogenase: 100823154, 100826755, 100830109, 100837564; 2-oxoisovalerate dehydrogenase E2 component (dihydrolipoyl transacylase): 100837376.
- Oxaloacetate <=> L-Aspartate. L-Aspartate + 2-Oxoglutarate <=> Oxaloacetate + L-Glutamate (R00355, EC 2.6.1.1). Catalysed by aspartate aminotransferase, chloroplastic: 100831644; aspartate aminotransferase, cytoplasmic: 100824909; aspartate aminotransferase, mitochondrial: 100826634, 100833284.
- alpha-Isopropylmalate => (2R,3S)-3-Isopropylmalate. (2R,3S)-3-Isopropylmalate <=> alpha-Isopropylmalate (R10170, EC 4.2.1.33). Catalysed by 3-isopropylmalate/(R)-2-methylmalate dehydratase large subunit: 100844388; 3-isopropylmalate/(R)-2-methylmalate dehydratase small subunit: 100844678.
- (2R,3S)-3-Isopropylmalate => 4-Methyl-2-oxopentanoate. (2R,3S)-3-Isopropylmalate + NAD+ <=> 4-Methyl-2-oxopentanoate + CO2 + NADH + H+ (R10052, EC 1.1.1.85). Catalysed by 3-isopropylmalate dehydrogenase: 100835182.
- 4-Methyl-2-oxopentanoate <=> L-Leucine. L-Leucine + 2-Oxoglutarate <=> 4-Methyl-2-oxopentanoate + L-Glutamate (R01090, EC 2.6.1.42). Catalysed by branched-chain amino acid aminotransferase: 100829265, 100837096, 100837615, 100839637.
- 4-Methyl-2-oxopentanoate => 3-Methylbutanoyl-CoA. 4-Methyl-2-oxopentanoate + CoA + NAD+ <=> 3-Methylbutanoyl-CoA + CO2 + NADH + H+ (R01651, EC 1.2.1.25). Catalysed by 2-oxoisovalerate dehydrogenase E1 component subunit alpha: 100845243; 2-oxoisovalerate dehydrogenase E1 component subunit beta: 100822469; dihydrolipoyl dehydrogenase: 100823154, 100826755, 100830109, 100837564; 2-oxoisovalerate dehydrogenase E2 component (dihydrolipoyl transacylase): 100837376.
- L-Alanine <=> Pyruvate. L-Alanine + Glyoxylate <=> Pyruvate + Glycine (R00369, EC 2.6.1.44). Catalysed by alanine-glyoxylate transaminase / (R)-3-amino-2-methylpropionate-pyruvate transaminase: 100821851, 100824380, 100845801, 100846647; alanine-glyoxylate transaminase / serine-glyoxylate transaminase / serine-pyruvate transaminase: 100842260; glutamate--glyoxylate aminotransferase: 100844005.
- 2-(2'-Methylthio)ethylmalic acid <=> 3-(2'-Methylthio)ethylmalic acid (R08620, EC 4.2.1.170). Catalysed by 3-isopropylmalate/(R)-2-methylmalate dehydratase large subunit: 100844388.
- Links 2-Oxo-5-methylthiopentanoic acid and Homomethionine. 2-Oxo-5-methylthiopentanoic acid + L-Amino acid <=> Homomethionine + 2-Oxo acid (R08622, EC 2.6.1.-). Catalysed by branched-chain amino acid aminotransferase: 100829265, 100837096, 100837615, 100839637.
- 2-(3'-Methylthio)propylmalic acid <=> 3-(3'-Methylthio)propylmalic acid (R08624, EC 4.2.1.170). Catalysed by 3-isopropylmalate/(R)-2-methylmalate dehydratase large subunit: 100844388.
- Links 2-Oxo-6-methylthiohexanoic acid and Dihomomethionine. 2-Oxo-6-methylthiohexanoic acid + L-Amino acid <=> Dihomomethionine + 2-Oxo acid (R08626, EC 2.6.1.-). Catalysed by branched-chain amino acid aminotransferase: 100829265, 100837096, 100837615, 100839637.
- 2-(4'-Methylthio)butylmalic acid <=> 3-(4'-Methylthio)butylmalic acid (R08628, EC 4.2.1.170). Catalysed by 3-isopropylmalate/(R)-2-methylmalate dehydratase large subunit: 100844388.
- 2-(5'-Methylthio)pentylmalic acid <=> 3-(5'-Methylthio)pentylmalic acid (R08634, EC 4.2.1.170). Catalysed by 3-isopropylmalate/(R)-2-methylmalate dehydratase large subunit: 100844388.
- 2-(6'-Methylthio)hexylmalic acid <=> 3-(6'-Methylthio)hexylmalic acid (R08641, EC 4.2.1.170). Catalysed by 3-isopropylmalate/(R)-2-methylmalate dehydratase large subunit: 100844388.
- 2-(7'-Methylthio)heptylmalic acid <=> 3-(7'-Methylthio)heptylmalic acid (R08645, EC 4.2.1.170). Catalysed by 3-isopropylmalate/(R)-2-methylmalate dehydratase large subunit: 100844388.
- L-Tyrosine => (E)-4-Hydroxyphenylacetaldoxime. L-Tyrosine + 2 Oxygen + 2 [Reduced NADPH---hemoprotein reductase] <=> (E)-4-Hydroxyphenylacetaldehyde oxime + 2 [Oxidized NADPH---hemoprotein reductase] + 3 H2O + CO2 (R10671, EC 1.14.14.36). Catalysed by tyrosine N-monooxygenase: 100844404, 100844710.

Modules complete in this genome:
- Valine/isoleucine biosynthesis, pyruvate => valine / 2-oxobutanoate => isoleucine (M00019)
- Ornithine biosynthesis, glutamate => ornithine (M00028)
- Citrate cycle, first carbon oxidation, oxaloacetate => 2-oxoglutarate (M00010)
- Citrate cycle, second carbon oxidation, 2-oxoglutarate => oxaloacetate (M00011)
- Leucine biosynthesis, 2-oxoisovalerate => 2-oxoisocaproate (M00432)
- Pyruvate oxidation, pyruvate => acetyl-CoA (M00307)
